AGORA2 Bacillus cereus HuA2 4: Tyrosine metabolism
Organism: Bacillus cereus HuA2 4
9 reactions and 39 genes.

reaction | equation | compartment | EC | gene rule | PMID
34DHOXPEGOX: 3, 4-Dihydroxyphenylethyleneglycol:NAD+ Oxidoreductase | 3,4-Dihydroxymandelaldehyde + H+ + NADH <-> 3,4-Dihydroxyphenylethyleneglycol + NAD+ | cytosol | 1.1.1.1 | IG7_RS12465 or WP_002142740.1 or IG7_RS20525 or WP_002142609.1 or WP_002140691.1 or WP_002141613.1 or WP_002141979.1 or IG7_RS10450 | -
MPTI: 3-Maleylpyruvate cis-trans-isomerase | Maleylpyruvate <-> 3-Fumarylpyruvate | cytosol | - | WP_002030207.1 or WP_002011303.1 or WP_002031835.1 | -
PPND: prephenate dehydrogenase | NAD+ + Prephenate -> 3-(4-hydroxyphenyl)pyruvate + CO2 + NADH | cytosol | 1.3.1.12 | 1053203.3.2843_15.peg | -
34HPPOR: 4-Hydroxyphenylpyruvate:Oxygen Oxidoreductase | 3-(4-hydroxyphenyl)pyruvate + O2 -> CO2 + homogentisate | cytosol | 1.13.11.27 | (IG7_RS00780 or WP_002140158.1) or (IG7_RS00780 or WP_002140158.1) | -
HGNTOR: Homogentisate:Oxygen 1, 2-Oxidoreductase (Decyclizing) | homogentisate + O2 -> 4-maleylacetoacetate + H+ | cytosol | 1.13.11.5 | WP_002140161.1 or IG7_RS00790 | -
34HPPORdc: 4-Hydroxyphenylpyruvate:oxygen oxidoreductase (decarboxylating) | 2 3-(4-hydroxyphenyl)pyruvate + O2 -> 2 4-hydroxyphenylacetate + 2 CO2 | cytosol | - | WP_002141705.1 | -
TYRTA: Tyrosine Transaminase | 2-Oxoglutarate + L-tyrosine <-> 3-(4-hydroxyphenyl)pyruvate + L-glutamate | cytosol | 2.6.1.1, 2.6.1.5, 2.6.1.57, 2.6.1.9 | 1053203.3.1396_17_20.peg or 1053203.3.1396_17_20.peg or 1053203.3.1426_16_21.peg or 1053203.3.1426_16_21.peg or 1053203.3.1833_21.peg or 1053203.3.2456_21.peg or 1053203.3.2468_21.peg or 1053203.3.2541_21.peg or 1053203.3.2596_21.peg or 1053203.3.2844_17_20.peg or 1053203.3.2844_17_20.peg or 1053203.3.2932_21.peg or 1053203.3.3544_21.peg | -
PPND2: PrephenateNADP+ oxidoreductase(decarboxylating) | NADP+ + Prephenate -> 3-(4-hydroxyphenyl)pyruvate + CO2 + NADPH | cytosol | 1.3.1.13 | IG7_RS13840 or WP_033716373.1 | -
PTPT: ATP:[protein]-L-tyrosine O-phosphotransferase (receptor-type) | ATP + H+ + Protein tyrosine <-> Protein Tyrosine Phosphate + ADP | cytosol | - | WP_033716533.1 or WP_002140521.1 or WP_000644084.1 or WP_033716301.1 or WP_002140360.1 or WP_002141285.1 or WP_002143227.1 or WP_002140444.1 or WP_002016395.1 or WP_002033083.1 | -

Genes: IG7_RS12465, WP_002142740.1, IG7_RS20525, WP_002142609.1, WP_002140691.1, WP_002141613.1, WP_002141979.1, IG7_RS10450, IG7_RS00780, WP_002140158.1, WP_002141705.1, WP_002140161.1, IG7_RS00790, WP_002030207.1, WP_002011303.1, WP_002031835.1, 1053203.3.2843_15.peg, IG7_RS13840, WP_033716373.1, WP_033716533.1, WP_002140521.1, WP_000644084.1, WP_033716301.1, WP_002140360.1, WP_002141285.1, WP_002143227.1, WP_002140444.1, WP_002016395.1, WP_002033083.1, 1053203.3.1396_17_20.peg, 1053203.3.1426_16_21.peg, 1053203.3.1833_21.peg, 1053203.3.2456_21.peg, 1053203.3.2468_21.peg, 1053203.3.2541_21.peg, 1053203.3.2596_21.peg, 1053203.3.2844_17_20.peg, 1053203.3.2932_21.peg, 1053203.3.3544_21.peg